One subsystem of Model Exported from COBRA Toolbox (emilpaulitz/PCM), a genome-scale metabolic model of an organism or community that the file does not name: 9 reactions and 31 genes.

reaction | equation | compartment | EC | gene rule | PMID
enzyme N6-(dihydrolipoyl)lysine:NAD+ oxidoreductase | NAD+ + Enzyme N6-(dihydrolipoyl)lysine ⇌ NADH + H+, proton + Enzyme N6-(lipoyl)lysine | chloroplast | 1.8.1.4 | (lcl_NC_052240.1_prot_XP_038711141.1_311 or lcl_NC_052252.1_prot_XP_038688451.1_2219) and (lcl_NC_052244.1_prot_XP_038721373.1_2807 or lcl_NC_052245.1_prot_XP_038722680.1_2044) and lcl_NC_052251.1_prot_XP_038688157.1_94 and (lcl_NC_052235.1_prot_XP_038700141.1_462 or lcl_NC_052254.1_prot_XP_038696680.1_1614) | -
Propionyladenylate:CoA propionyltransferase | CoA + 2 H+, proton + Propionyladenylate ⇌ Adenosine 5-monophosphate + Propanoyl-CoA | chloroplast | 6.2.1.1 | LOC119993640 or LOC120011548 | -
propanoyl-CoA:NADP+ 2-oxidoreductase; | NADP+ + Propanoyl-CoA → NADPH + H+, proton + Propenoyl-CoA | chloroplast | 1.3.1.84 | lcl_NC_052242.1_prot_XP_038716628.1_249 | -
ATP:propanoate adenylyltransferase | Adenosine 5-triphosphate + 2 H+, proton + Propanoate ⇌ Diphosphate, Pyrophosphate + Propionyladenylate | chloroplast | 6.2.1.1 | LOC119993640 or LOC120011548 | -
aldose reductase (methylglyoxal) | NADPH + H+, proton + Methylglyoxal → NADP+ + Hydroxyacetone | chloroplast | 1.1.1.- | lcl_NC_052235.1_prot_XP_038699231.1_397 or lcl_NC_052235.1_prot_XP_038699232.1_398 or lcl_NC_052239.1_prot_XP_038708185.1_1119 or lcl_NC_052240.1_prot_XP_038711324.1_2205 or lcl_NC_052241.1_prot_XP_038712834.1_1046 or lcl_NC_052243.1_prot_XP_038717886.1_65 or lcl_NC_052243.1_prot_XP_038717887.1_66 or lcl_NC_052248.1_prot_XP_038681208.1_108 or lcl_NC_052248.1_prot_XP_038681209.1_107 or lcl_NC_052248.1_prot_XP_038681701.1_109 or lcl_NC_052252.1_prot_XP_038690557.1_2826 or lcl_NC_052253.1_prot_XP_038694661.1_826 or lcl_NC_052253.1_prot_XP_038694928.1_1189 | -
3-hydroxypropanoate:NAD+ oxidoreductase | NAD+ + 3-Hydroxypropanoate ⇌ NADH + H+, proton + 3-Oxopropanoate | chloroplast | 1.1.1.59 | - | -
malonyl-CoA carboxy-lyase (acetyl-CoA-forming) | H+, proton + [FA0705] CoA 3:1;O2 [Malonyl-Coenzyme A] → CO2, carbon dioxide + [FA0705] CoA 2:0 [Acetyl coenzyme A] | chloroplast | 4.1.1.9 | Potri.004G005500 or Potri.011G010400 | -
(2S,3R)-3-hydroxybutane-1,2,3-tricarboxylate hydro-lyase | (2S,3R)-3-Hydroxybutane-1,2,3-tricarboxylate → H2O, water + (Z)-But-2-ene-1,2,3-tricarboxylate | chloroplast | 4.2.1.99 | lcl_NC_052232.1_prot_XP_038703571.1_1594 or lcl_NC_052237.1_prot_XP_038703882.1_376 or lcl_NC_052244.1_prot_XP_038720347.1_1700 or lcl_NC_052253.1_prot_XP_038693391.1_174 or lcl_NC_052253.1_prot_XP_038693392.1_175 | -
methylmalonyl-CoA epimerase | (R)-Methylmalonyl-CoA → (S)-Methylmalonyl-CoA | chloroplast | 5.1.99.1 | Potri.018G056200 | -

Genes: LOC119993640, LOC120011548, lcl_NC_052240.1_prot_XP_038711141.1_311, lcl_NC_052252.1_prot_XP_038688451.1_2219, lcl_NC_052244.1_prot_XP_038721373.1_2807, lcl_NC_052245.1_prot_XP_038722680.1_2044, lcl_NC_052251.1_prot_XP_038688157.1_94, lcl_NC_052235.1_prot_XP_038700141.1_462, lcl_NC_052254.1_prot_XP_038696680.1_1614, lcl_NC_052235.1_prot_XP_038699231.1_397, lcl_NC_052235.1_prot_XP_038699232.1_398, lcl_NC_052239.1_prot_XP_038708185.1_1119, lcl_NC_052240.1_prot_XP_038711324.1_2205, lcl_NC_052241.1_prot_XP_038712834.1_1046, lcl_NC_052243.1_prot_XP_038717886.1_65, lcl_NC_052243.1_prot_XP_038717887.1_66, lcl_NC_052248.1_prot_XP_038681208.1_108, lcl_NC_052248.1_prot_XP_038681209.1_107, lcl_NC_052248.1_prot_XP_038681701.1_109, lcl_NC_052252.1_prot_XP_038690557.1_2826, lcl_NC_052253.1_prot_XP_038694661.1_826, lcl_NC_052253.1_prot_XP_038694928.1_1189, lcl_NC_052242.1_prot_XP_038716628.1_249, lcl_NC_052232.1_prot_XP_038703571.1_1594, lcl_NC_052237.1_prot_XP_038703882.1_376, lcl_NC_052244.1_prot_XP_038720347.1_1700, lcl_NC_052253.1_prot_XP_038693391.1_174, lcl_NC_052253.1_prot_XP_038693392.1_175, Potri.018G056200, Potri.004G005500, Potri.011G010400

Subsystem: Propanoate metabolism